A KEGG organism pathway
Organism: Pseudomonas sp. KUIN-1 (Prokaryotes > Bacteria > other Gammaproteobacteria > Pseudomonas)
Derived from the reference map by orthology, which does not show that the pathway is active here.

[Reaction sequence 1]
(1) L-Aspartate => Iminoaspartate. L-Aspartate + Oxygen <=> Iminoaspartate + Hydrogen peroxide (R00481, EC 1.4.3.16). Catalysed by L-aspartate oxidase: KUIN1_39350.
(2) Iminoaspartate => Quinolinate. Quinolinate + 2 H2O + Orthophosphate <=> Iminoaspartate + Glycerone phosphate (R04292, EC 2.5.1.72). Catalysed by quinolinate synthase: nadA (KUIN1_15160).
(3) Quinolinate => Nicotinate D-ribonucleotide. Nicotinate D-ribonucleotide + Diphosphate + CO2 <=> Quinolinate + 5-Phospho-alpha-D-ribose 1-diphosphate (R03348, EC 2.4.2.19). Catalysed by nicotinate-nucleotide pyrophosphorylase (carboxylating): KUIN1_08300.
(4) Nicotinate D-ribonucleotide <=> Deamino-NAD+. ATP + Nicotinate D-ribonucleotide <=> Diphosphate + Deamino-NAD+ (R03005, EC 2.7.7.18). Catalysed by nicotinate-nucleotide adenylyltransferase: nadD (KUIN1_43680).
(5) Deamino-NAD+ => NAD+. ATP + Deamino-NAD+ + Ammonia <=> AMP + Diphosphate + NAD+ (R00189, EC 6.3.1.5). Catalysed by NAD+ synthase: nadE (KUIN1_06040).

[Further reactions]
- Succinate semialdehyde => Succinate. Succinate semialdehyde + NAD+ + H2O <=> Succinate + NADH + H+ (R00713, EC 1.2.1.16, 1.2.1.24). Catalysed by succinate-semialdehyde dehydrogenase / glutarate-semialdehyde dehydrogenase: KUIN1_24060, gabD (KUIN1_00960), KUIN1_01430; succinate-semialdehyde dehydrogenase: KUIN1_23870.
- Succinate semialdehyde => Succinate. Succinate semialdehyde + NADP+ + H2O <=> Succinate + NADPH + H+ (R00714, EC 1.2.1.16, 1.2.1.79). Catalysed by succinate-semialdehyde dehydrogenase / glutarate-semialdehyde dehydrogenase: KUIN1_24060, gabD, KUIN1_01430; succinate-semialdehyde dehydrogenase: KUIN1_23870.
- Nicotinate D-ribonucleotide <=> Nicotinate. Nicotinate D-ribonucleotide + Diphosphate + ADP + Orthophosphate <=> Nicotinate + 5-Phospho-alpha-D-ribose 1-diphosphate + ATP + H2O + H+ (R01724, EC 6.3.4.21). Catalysed by nicotinate phosphoribosyltransferase: pncB (KUIN1_06050).
- Nicotinate D-ribonucleotide => Nicotinate D-ribonucleoside. Nicotinate D-ribonucleotide + H2O <=> Nicotinate D-ribonucleoside + Orthophosphate (R03346, EC 3.1.3.5). Catalysed by 5'-nucleotidase: KUIN1_20630; 5'/3'-nucleotidase: surE (KUIN1_14550).
- Deamino-NAD+ => Nicotinate D-ribonucleotide. Deamino-NAD+ + H2O <=> AMP + Nicotinate D-ribonucleotide (R03004, EC 3.6.1.22, 3.6.1.9). Catalysed by NAD+ diphosphatase: nudC (KUIN1_24480); nucleoside triphosphate diphosphatase: mazG (KUIN1_36580).
- Nicotinamide => Nicotinate. Nicotinamide + H2O <=> Nicotinate + Ammonia (R01268, EC 3.5.1.19). Catalysed by nicotinamidase/pyrazinamidase: KUIN1_30750.
- NAD+ => Nicotinamide D-ribonucleotide. NAD+ + H2O <=> AMP + Nicotinamide D-ribonucleotide (R00103, EC 3.6.1.22, 3.6.1.9). Catalysed by NAD+ diphosphatase: nudC; nucleoside triphosphate diphosphatase: mazG.
- Nicotinamide D-ribonucleotide <=> NAD+. ATP + Nicotinamide D-ribonucleotide <=> Diphosphate + NAD+ (R00137, EC 2.7.7.18). Catalysed by nicotinate-nucleotide adenylyltransferase: nadD.
- NAD+ => NADP+. ATP + NAD+ <=> ADP + NADP+ (R00104, EC 2.7.1.23). Catalysed by NAD+ kinase: nadK (KUIN1_16680).
- NAD+ <=> NADP+. NADPH + NAD+ <=> NADP+ + NADH (R00112, EC 1.6.1.1). Catalysed by NAD(P) transhydrogenase: sthA (KUIN1_18900).
- NAD+ => Nicotinamide. NAD+ + Histone N6-acetyl-L-lysine + H2O <=> Nicotinamide + Histone-L-lysine + O-Acetyl-ADP-ribose + H+ (R10633, EC 2.3.1.286). Catalysed by NAD-dependent protein deacetylase/lipoamidase: KUIN1_36490.
- NAD+ => Nicotinamide. NAD+ + Protein N6-acetyl-L-lysine + H2O <=> Nicotinamide + Protein lysine + O-Acetyl-ADP-ribose + H+ (R10634, EC 2.3.1.286). Catalysed by NAD-dependent protein deacetylase/lipoamidase: KUIN1_36490.
- NAD+ <=> NADP+. NADPH + NAD+ + H+ <=> NADP+ + NADH + H+ (R13176, EC 7.1.1.1). Catalysed by proton-translocating NAD(P)+ transhydrogenase subunit alpha: KUIN1_50810, KUIN1_50820; proton-translocating NAD(P)+ transhydrogenase subunit beta: KUIN1_50830.
- Nicotinamide D-ribonucleotide => Nicotinate D-ribonucleotide. Nicotinamide D-ribonucleotide + H2O <=> Nicotinate D-ribonucleotide + Ammonia (R02322, EC 3.5.1.42). Catalysed by nicotinamide-nucleotide amidase: KUIN1_14610.
- Nicotinamide D-ribonucleotide => Nicotinamide-beta-riboside. Nicotinamide D-ribonucleotide + H2O <=> Nicotinamide-beta-riboside + Orthophosphate (R02323, EC 3.1.3.5). Catalysed by 5'-nucleotidase: KUIN1_20630; 5'/3'-nucleotidase: surE.

This pathway is Nicotinate and nicotinamide metabolism - Pseudomonas sp. KUIN-1.
KEGG pathway psku00760
Class: Metabolism > Metabolism of cofactors and vitamins

[Modules complete in this genome]
- NAD biosynthesis, aspartate => quinolinate => NAD (M00115)
